Central Metabolism in Propionibacterium humerusii P08
Subsystem of EMBL GEMs Propionibacterium humerusii P08, a genome-scale metabolic model of Propionibacterium humerusii P08. It holds 4 reactions and 7 genes.
The model file names no subsystems; reactions are grouped by the subsystem or pathway that their identifiers have in BiGG, VMH, KEGG or MetaCyc, so a group may be only a fragment of its pathway.

- Menaquinone 8 [cytosol] + Succinate [cytosol] + 2 H+ [periplasm] => Fumarate [cytosol] + 2 H+ [cytosol] + Menaquinol 8 [cytosol]. Fumarate reductase / succinate dehydrogenase (irreversible) (periplasmic, membrane potential dissipating), encoded by K6J76_RS03960 and K6J76_RS03965 and K6J76_RS03955.
- Myo-Inositol + Nicotinamide adenine dinucleotide => H+ + Nicotinamide adenine dinucleotide - reduced + 2-Inosose in the cytosol. Inositol 2-dehydrogenase (EC 1.1.1.18), encoded by K6J76_RS00650 or iolG.
- Coenzyme A + Pyruvate + Ferredoxin (oxidized form 4:2) => Acetyl-CoA + CO2 + H+ + Ferredoxin (reduced form 4:2) in the cytosol. Pyruvate synthase, encoded by nifJ.
- ATP + Phosphate + Pyruvate => AMP + H+ + Phosphoenolpyruvate + Diphosphate in the cytosol. Pyruvate,phosphate dikinase. (EC 2.7.9.1), encoded by ppdK.

Genes: K6J76_RS03960, K6J76_RS03965, K6J76_RS03955, K6J76_RS00650, iolG, nifJ, ppdK